Secondary Metabolites: Isoprenoid Biosynthesis (Nonmevalonate Pathway) (SMP0458993)

Organism: Tannerella forsythia
Category: Metabolite Pathway / Metabolic
Propagated by homology from SMP0000991

Summary
The biosynthesis of isoprenoids starts with a D-glyceraldehyde 3-phosphate interacting with a hydrogen ion through a 1-deoxyxylulose-5-phosphate synthase resulting in a carbon dioxide and 1-Deoxy-D-xylulose. The latter compound then interacts with a hydrogen ion through a NADPH driven 1-deoxy-D-xylulose 5-phosphate reductoisomerase resulting in a NADP and a 2-C-methyl-D-erythritol 4-phosphate. The latter compound then interacts with a cytidine triphosphate and a hydrogen ion through a 4-diphosphocytidyl-2C-methyl-D-erythritol synthase resulting in a pyrophosphate and a 4-(cytidine 5'-diphospho)-2-C-methyl-D-erythritol. The latter compound is then phosphorylated through an ATP driven 4-diphosphocytidyl-2-C-methylerythritol kinase resulting in a release of an ADP, a hydrogen ion and a 2-phospho-4-(cytidine 5'-diphospho)-2-C-methyl-D-erythritol. The latter compound then interacts with a 2C-methyl-D-erythritol 2,4-cyclodiphosphate synthase resulting in the release of a 2-C-methyl-D-erythritol-2,4-cyclodiphosphate resulting in the release of a cytidine monophosphate and 2-C-methyl-D-erythritol-2,4-cyclodiphosphate. The latter compound then interacts with a reduced flavodoxin through a 1-hydroxy-2-methyl-2-(E)-butenyl 4-diphosphate synthase resulting in the release of a water molecule, a hydrogen ion, an oxidized flavodoxin and a 1-hydroxy-2-methyl-2-(E)-butenyl 4-diphosphate. The compound 1-hydroxy-2-methyl-2-(E)-butenyl 4-diphosphate can interact with an NADPH,a hydrogen ion through a 1-hydroxy-2-methyl-2-(E)-butenyl 4-diphosphate reductase resulting in a NADP, a water molecule and either a Dimethylallylpyrophosphate or a Isopentenyl pyrophosphate. These two last compounds can be are isomers that can be produced through a isopentenyl diphosphate isomerase. Dimethylallylpyrophosphate interacts with the isopentenyl pyrophosphate through a geranyl diphosphate synthase / farnesyl diphosphate synthase resulting in a pyrophosphate and a geranyl--PP. The latter compound interacts with a Isopentenyl pyrophosphate through a geranyl diphosphate synthase / farnesyl diphosphate synthase resulting in the release of a pyrophosphate and a farnesyl pyrophosphate. The latter compound interacts with isopentenyl pyrophosphate either through a undecaprenyl diphosphate synthase resulting in a release of a pyrophosphate and a di-trans,octa-cis-undecaprenyl diphosphate or through a octaprenyl diphosphate synthase resulting in a pyrophosphate and an octaprenyl diphosphate